Path2Models BMID000000142625: Streptomycin biosynthesis
Organism: Staphylococcus aureus (strain TW20 / 0582)
3 reactions and 3 genes.
The model assigns no subsystems; reactions are grouped by the KEGG pathway of their KEGG reaction, so a group may be only a fragment of its pathway. Arrows are two-way because the pipeline did not curate directions.

- H(+) + beta-D-glucose 6-phosphate(2-) + ADP <=> ATP + D-glucopyranose in the intracellular. ATP:D-glucose 6-phosphotransferase (EC 2.7.1.1, 2.7.1.2), encoded by SATW20_15430.
- H2O + 1D-myo-inositol 3-phosphate(2-) <=> myo-inositol + phosphate in the intracellular. 1D-myo-Inositol 3-phosphate phosphohydrolase (EC 3.1.3.25), encoded by SATW20_11020.
- beta-D-glucose 6-phosphate(2-) <=> alpha-D-glucose 1-phosphate(2-) in the intracellular. alpha-D-Glucose 1-phosphate 1,6-phosphomutase (EC 5.4.2.2, 5.4.2.5), encoded by SATW20_26120.